KBase model GCF_001729485.1: Vitamin B6 metabolism
Organism: Streptomyces lydicus
7 reactions and 12 genes.
The model file names no subsystems; reactions are grouped by the subsystem or pathway that their identifiers have in BiGG, VMH, KEGG or MetaCyc, so a group may be only a fragment of its pathway.

reaction | equation | compartment | EC | gene rule | PMID
D-erythrose 4-phosphate:NAD+ oxidoreductase | H2O + NAD + D-Erythrose4-phosphate → NADH + 2 H+ + 4-Phosphoerythronate | cytosol | 1.2.1.72 | SL103_RS09555 | -
Pyridoxamine-5'-phosphate:oxygen oxidoreductase (deaminating) | H2O + O2 + Pyridoxamine phosphate → NH3 + Pyridoxal phosphate + H2O2 | cytosol | 1.4.3.5 | SL103_RS31955 and SL103_RS18750 and SL103_RS02655 and SL103_RS32205 and SL103_RS20190 | -
NAD-dependent threonine 4-phosphate dehydrogenase | NAD + 4-(Phosphonooxy)-threonine ⇌ NADH + H+ + 2-Amino-3-oxo-4-phosphonooxybutyrate | cytosol | 1.1.1.262 | SL103_RS20310 | -
O-Phospho-4-hydroxy-L-threonine phospho-lyase (adding water) | H2O + 4-(Phosphonooxy)-threonine → Phosphate + 4-Hydroxy-L-threonine | cytosol | 4.2.3.1 | SL103_RS29155 and SL103_RS32260 | -
Pyridoxal 5-phosphate synthase | L-Glutamine + Glyceraldehyde3-phosphate + D-Ribulose5-phosphate → 3 H2O + Phosphate + Pyridoxal phosphate + L-Glutamate + H+ | cytosol | - | SL103_RS11925 or SL103_RS11920 | -
O-Phospho-4-hydroxy-L-threonine:2-oxoglutarate aminotransferase | 2-Oxoglutarate + 4-(Phosphonooxy)-threonine ⇌ L-Glutamate + 2-Oxo-3-hydroxy-4-phosphobutanoate | cytosol | 2.6.1.52 | SL103_RS32025 | -
Pyridoxine 5-phosphate:oxygen oxidoreductase (deaminating) | O2 + Pyridoxine phosphate → Pyridoxal phosphate + H2O2 | cytosol | 1.4.3.5 | SL103_RS31955 and SL103_RS18750 and SL103_RS02655 and SL103_RS32205 and SL103_RS20190 | -

Genes: SL103_RS09555, SL103_RS31955, SL103_RS18750, SL103_RS02655, SL103_RS32205, SL103_RS20190, SL103_RS20310, SL103_RS29155, SL103_RS32260, SL103_RS11925, SL103_RS11920, SL103_RS32025